Pathway: Metabolic pathways - Bombus pyrosoma (part 6 of 9)
KEGG pathway bpyo01100
Organism: Bombus pyrosoma (Eukaryotes > Animals > Insects > Hymenoptera)
Projected from a reference pathway through KEGG orthologs, so not all of it need apply to this organism.

Further reactions:
  Pyruvate <=> (S)-Lactate. (S)-Lactate + NAD+ <=> Pyruvate + NADH + H+ (R00703, EC 1.1.1.27). Catalysed by L-lactate dehydrogenase: 122569035, 122569036, 122569038, 122569039.
  Pyruvate <=> L-Cysteine. L-Cysteine + H2O <=> Hydrogen sulfide + Pyruvate + Ammonia (R00782, EC 4.4.1.1, 4.4.1.13). Catalysed by kynurenine---oxoglutarate transaminase / cysteine-S-conjugate beta-lyase / glutamine---phenylpyruvate transaminase: Kyat; cystathionine gamma-lyase: Cth.
  L-Cystine <=> Thiocysteine. L-Cystine + H2O <=> Pyruvate + Ammonia + Thiocysteine (R02408, EC 4.4.1.1, 4.4.1.13). Catalysed by kynurenine---oxoglutarate transaminase / cysteine-S-conjugate beta-lyase / glutamine---phenylpyruvate transaminase: Kyat; cystathionine gamma-lyase: Cth.
  L-Cysteate <=> 3-Sulfopyruvate. L-Cysteate + 2-Oxoglutarate <=> 3-Sulfopyruvate + L-Glutamate (R02433, EC 2.6.1.1). Catalysed by aspartate aminotransferase, cytoplasmic: Got1; aspartate aminotransferase, mitochondrial: Got2.
  3-Sulfinylpyruvate <=> 3-Sulfino-L-alanine. 3-Sulfino-L-alanine + 2-Oxoglutarate <=> 3-Sulfinylpyruvate + L-Glutamate (R02619, EC 2.6.1.1). Catalysed by aspartate aminotransferase, cytoplasmic: Got1; aspartate aminotransferase, mitochondrial: Got2.
  3-Sulfino-L-alanine <=> L-Cysteine. L-Cysteine + Oxygen <=> 3-Sulfino-L-alanine (R00893, EC 1.13.11.20). Catalysed by cysteine dioxygenase: 122574271.
  L-Cysteine + [Enzyme]-cysteine <=> [Enzyme]-S-sulfanylcysteine. [Enzyme]-cysteine + L-Cysteine <=> [Enzyme]-S-sulfanylcysteine + L-Alanine (R07460, EC 2.8.1.7). Catalysed by cysteine desulfurase: Nfs1 (122574059).
  3-Sulfino-L-alanine <=> Hypotaurine. 3-Sulfino-L-alanine <=> Hypotaurine + CO2 (R02466, EC 4.1.1.15, 4.1.1.29). Catalysed by glutamate decarboxylase: Gad1; sulfinoalanine decarboxylase / aspartate 1-decarboxylase: 122567417, 122575467, black.
  Taurine <=> L-Cysteate. L-Cysteate <=> Taurine + CO2 (R01682, EC 4.1.1.15, 4.1.1.29). Catalysed by glutamate decarboxylase: Gad1; sulfinoalanine decarboxylase / aspartate 1-decarboxylase: 122567417, 122575467, black.
  Mercaptopyruvate <=> L-Cysteine. L-Cysteine + 2-Oxoglutarate <=> Mercaptopyruvate + Glutamate (R00896, EC 2.6.1.1). Catalysed by aspartate aminotransferase, cytoplasmic: Got1; aspartate aminotransferase, mitochondrial: Got2.
  Phosphoenolpyruvate <=> Pyruvate. Nucleoside triphosphate + Pyruvate <=> NDP + Phosphoenolpyruvate (R02320, EC 2.7.1.40). Catalysed by pyruvate kinase: 122566739, 122566741.
  2-Oxoglutarate <=> Succinyl-CoA. 2-Oxoglutarate + CoA + NAD+ <=> Succinyl-CoA + CO2 + NADH + H+ (R08549, EC 1.2.1.105). Catalysed by 2-oxoglutarate dehydrogenase E1 component: 122571124, Nc73EF; dihydrolipoyl dehydrogenase: 122573854; 2-oxoglutarate dehydrogenase E2 component (dihydrolipoamide succinyltransferase): 122567576.
  D-Glutamate <=> D-Glutamine. D-Glutamine + H2O <=> D-Glutamate + Ammonia (R01579, EC 3.5.1.2). Catalysed by glutaminase: GLS.
  2-Methylpropanoyl-CoA <=> 2-Methylprop-2-enoyl-CoA. 2-Methylpropanoyl-CoA + Acceptor <=> 2-Methylprop-2-enoyl-CoA + Reduced acceptor (R02661, EC 1.3.8.1, 1.3.8.5, 1.3.8.7). Catalysed by butyryl-CoA dehydrogenase: Arc42; acyl-CoA dehydrogenase: Mcad; short-chain 2-methylacyl-CoA dehydrogenase: 122575479.
  2-Methylprop-2-enoyl-CoA <=> (S)-3-Hydroxyisobutyryl-CoA. 2-Methylprop-2-enoyl-CoA + H2O <=> (S)-3-Hydroxyisobutyryl-CoA (R04224, EC 4.2.1.17). Catalysed by enoyl-CoA hydratase: Echs1; enoyl-CoA hydratase / long-chain 3-hydroxyacyl-CoA dehydrogenase: Mtpalpha.
  (S)-3-Hydroxyisobutyryl-CoA <=> (S)-3-Hydroxyisobutyrate. (S)-3-Hydroxyisobutyryl-CoA + H2O <=> CoA + (S)-3-Hydroxyisobutyrate (R05064, EC 3.1.2.4). Catalysed by 3-hydroxyisobutyryl-CoA hydrolase: Hibch.
  (S)-3-Hydroxyisobutyrate <=> (S)-Methylmalonate semialdehyde. (S)-3-Hydroxyisobutyrate + NAD+ <=> (S)-Methylmalonate semialdehyde + NADH + H+ (R05066, EC 1.1.1.31). Catalysed by 3-hydroxyisobutyrate/3-hydroxypropionate dehydrogenase: 122571039.
  (S)-Methylmalonate semialdehyde <=> Propanoyl-CoA. (S)-Methylmalonate semialdehyde + CoA + NAD+ <=> Propanoyl-CoA + CO2 + NADH + H+ (R00935, EC 1.2.1.27). Catalysed by malonate-semialdehyde dehydrogenase (acetylating) / methylmalonate-semialdehyde dehydrogenase: 122574444.
  (S)-Methylmalonate semialdehyde <=> Methylmalonate. (S)-Methylmalonate semialdehyde + NAD+ + H2O <=> Methylmalonate + NADH + H+ (R03869, EC 1.2.1.3). Catalysed by aldehyde dehydrogenase (NAD+): Aldh, 122577193; aldehyde dehydrogenase family 7 member A1: Aldh7A1.
  (S)-Methylmalonate semialdehyde <=> L-3-Aminoisobutanoate. L-3-Aminoisobutanoate + 2-Oxoglutarate <=> (S)-Methylmalonate semialdehyde + L-Glutamate (R04188, EC 2.6.1.22). Catalysed by 4-aminobutyrate aminotransferase / (S)-3-amino-2-methylpropionate transaminase: 122566088, Gabat.
  2-Methylpropanoyl-CoA <=> [Dihydrolipoyllysine-residue (2-methylpropanoyl)transferase] S-(2-methylpropanoyl)dihydrolipoyllysine. 2-Methylpropanoyl-CoA + Enzyme N6-(dihydrolipoyl)lysine <=> CoA + [Dihydrolipoyllysine-residue (2-methylpropanoyl)transferase] S-(2-methylpropanoyl)dihydrolipoyllysine (R02662, EC 2.3.1.168). Catalysed by 2-oxoisovalerate dehydrogenase E2 component (dihydrolipoyl transacylase): Dbct.
  (9Z,12Z,15Z)-Octadecatrienoic acid <=> Phosphatidylcholine. Phosphatidylcholine + H2O <=> 1-Acyl-sn-glycero-3-phosphocholine + (9Z,12Z,15Z)-Octadecatrienoic acid (R07859, EC 3.1.1.4). Catalysed by secretory phospholipase A2: 122567637, 122570115, 122570318, Pla2 (122574308), GXIVsPLA2 (122575170); calcium-independent phospholipase A2: iPLA2-VIA (122575109).
  Phosphatidylcholine <=> Phosphatidate. Phosphatidylcholine + H2O <=> Phosphatidate + Choline (R01310, EC 3.1.4.4). Catalysed by phospholipase D1/2: Pld (122573508); phospholipase D3/4: 122568881.
  Phosphatidylcholine <=> Phosphatidylserine. Phosphatidylcholine + L-Serine <=> Phosphatidylserine + Choline (R07377). Catalysed by phosphatidylserine synthase 1: l(3)77CDf (122572968).
  Phenylpyruvate <=> 2-Hydroxyphenylacetate. Phenylpyruvate + Oxygen <=> 2-Hydroxyphenylacetate + CO2 (R01372, EC 1.13.11.27). Catalysed by 4-hydroxyphenylpyruvate dioxygenase: Hpd.
  Phenylacetic acid <=> Phenylacetaldehyde. Phenylacetaldehyde + NAD+ + H2O <=> Phenylacetic acid + NADH + H+ (R02536, EC 1.2.1.5). Catalysed by aldehyde dehydrogenase (NAD(P)+): Aldh-III.
  Phenylacetic acid <=> Phenylacetaldehyde. Phenylacetaldehyde + NADP+ + H2O <=> Phenylacetic acid + NADPH + H+ (R02537, EC 1.2.1.5). Catalysed by aldehyde dehydrogenase (NAD(P)+): Aldh-III.
  L-Phenylalanine <=> Phenethylamine. L-Phenylalanine <=> Phenethylamine + CO2 (R00699, EC 4.1.1.28). Catalysed by aromatic-L-amino-acid/L-tryptophan decarboxylase: 122573414, Ddc.
  L-Phenylalanine <=> L-Tyrosine. Tetrahydrobiopterin + L-Phenylalanine + Oxygen <=> Dihydrobiopterin + L-Tyrosine + H2O (R01795, EC 1.14.16.1). Catalysed by phenylalanine-4-hydroxylase: Hn (122571045).
  4-Hydroxyphenylacetaldehyde <=> 4-Hydroxyphenylacetate. 4-Hydroxyphenylacetaldehyde + NAD+ + H2O <=> 4-Hydroxyphenylacetate + NADH + H+ (R02695, EC 1.2.1.5). Catalysed by aldehyde dehydrogenase (NAD(P)+): Aldh-III.
  4-Hydroxyphenylacetaldehyde <=> 4-Hydroxyphenylacetate. 4-Hydroxyphenylacetaldehyde + NADP+ + H2O <=> 4-Hydroxyphenylacetate + NADPH + H+ (R02697, EC 1.2.1.5). Catalysed by aldehyde dehydrogenase (NAD(P)+): Aldh-III.
  Caffeate <=> Caffeoyl-CoA. ATP + Caffeate + CoA <=> AMP + Diphosphate + Caffeoyl-CoA (R01943, EC 6.2.1.12). Catalysed by 4-coumarate--CoA ligase: 122567935, 122569347, 122574424.
  Ferulate <=> Feruloyl-CoA. ATP + Ferulate + CoA <=> AMP + Diphosphate + Feruloyl-CoA (R02194, EC 6.2.1.12). Catalysed by 4-coumarate--CoA ligase: 122567935, 122569347, 122574424.
  Sinapate <=> Sinapoyl-CoA. ATP + Sinapate + CoA <=> AMP + Diphosphate + Sinapoyl-CoA (R02221, EC 6.2.1.12). Catalysed by 4-coumarate--CoA ligase: 122567935, 122569347, 122574424.
  5-Hydroxyferulic acid <=> 5-Hydroxyferuloyl-CoA. 5-Hydroxyferulic acid + CoA + ATP <=> 5-Hydroxyferuloyl-CoA + AMP + Diphosphate (R06583, EC 6.2.1.12). Catalysed by 4-coumarate--CoA ligase: 122567935, 122569347, 122574424.
  4-Coumaryl alcohol <=> p-Hydroxyphenyl lignin (R04007, EC 1.11.1.7). Catalysed by peroxidase: 122570927; peroxiredoxin 6: Prx6a (122573990).
  Coniferyl alcohol <=> Guaiacyl lignin (R02596, EC 1.11.1.7). Catalysed by peroxidase: 122570927; peroxiredoxin 6: Prx6a.
  Sinapyl alcohol <=> Syringyl lignin (R03919, EC 1.11.1.7). Catalysed by peroxidase: 122570927; peroxiredoxin 6: Prx6a.
  2,3-Bisphospho-D-glycerate <=> 2-Phospho-D-glycerate. 2,3-Bisphospho-D-glycerate + H2O <=> 2-Phospho-D-glycerate + Orthophosphate (R09532, EC 3.1.3.80). Catalysed by multiple inositol-polyphosphate phosphatase / 2,3-bisphosphoglycerate 3-phosphatase: Mipp2 (122566372), 122575027, 122575028.
  D-Ribulose 5-phosphate <=> D-Ribulose. ATP + D-Ribulose <=> ADP + D-Ribulose 5-phosphate (R01526, EC 2.7.1.47). Catalysed by D-ribulokinase: 122567544.
  GMP <=> GDP. GDP + H2O <=> GMP + Orthophosphate (R00328, EC 3.6.1.6). Catalysed by ectonucleoside triphosphate diphosphohydrolase 5/6: NTPase (122576794); soluble calcium-activated nucleotidase 1: 122573263.
  Guanosine 3'-diphosphate 5'-triphosphate <=> Guanosine 3',5'-bis(diphosphate). Guanosine 3'-diphosphate 5'-triphosphate + H2O <=> Guanosine 3',5'-bis(diphosphate) + Orthophosphate (R03409, EC 3.6.1.11). Catalysed by exopolyphosphatase: pn (122569490).
  GDP <=> GTP. GTP + Pyruvate <=> GDP + Phosphoenolpyruvate (R00430, EC 2.7.1.40). Catalysed by pyruvate kinase: 122566739, 122566741.
  GTP <=> 3',5'-Cyclic GMP. GTP <=> 3',5'-Cyclic GMP + Diphosphate (R00434, EC 4.6.1.1, 4.6.1.2). Catalysed by adenylate cyclase: ACXD (122569803); guanylate cyclase, other: 122565692, Gyc88E (122566215), 122571211; adenylate cyclase 2: Adcy2 (122570472); adenylate cyclase 3: Ac3 (122572716); adenylate cyclase 5: 122576494; adenylate cyclase 8: Adcy8 (122571917); adenylate cyclase 9: Ac13E (122572676); adenylate cyclase 10: 122570907; guanylate cyclase soluble subunit alpha: Gycalpha99B (122568584); guanylate cyclase soluble subunit beta: Gycbeta100B (122568791); guanylate cyclase 2F: 122571619; atrial natriuretic peptide receptor 1: 122570380, 122575443.
  3',5'-Cyclic GMP <=> GMP. 3',5'-Cyclic GMP + H2O <=> GMP (R01234, EC 3.1.4.17, 3.1.4.35). Catalysed by dual 3',5'-cyclic-AMP and -GMP phosphodiesterase 11: 122571844; calcium/calmodulin-dependent 3',5'-cyclic nucleotide phosphodiesterase: 122568552; retinal rod rhodopsin-sensitive cGMP 3',5'-cyclic phosphodiesterase subunit delta: PrBP (122574801); high affinity cGMP-specific 3',5'-cyclic phosphodiesterase 9: Pde9 (122573623); cGMP-specific 3',5'-cyclic phosphodiesterase, invertebrate: Pde6 (122576115); cGMP-dependent 3',5'-cyclic phosphodiesterase: 122568393.
  Xanthosine 5'-phosphate <=> Xanthosine. Xanthosine 5'-phosphate + H2O <=> Xanthosine + Orthophosphate (R02719, EC 3.1.3.5). Catalysed by 5'-nucleotidase: Nt5b; 5'-nucleotidase: 122574608.
  Xanthosine <=> Xanthine. Xanthosine + Orthophosphate <=> Xanthine + alpha-D-Ribose 1-phosphate (R02297, EC 2.4.2.1). Catalysed by purine-nucleoside phosphorylase: 122571302.
  1,7-Dimethylxanthine <=> 1,7-Dimethyluric acid. 1,7-Dimethylxanthine + Oxygen + H2O <=> 1,7-Dimethyluric acid + Hydrogen peroxide (R07977, EC 1.17.3.2). Catalysed by xanthine dehydrogenase/oxidase: ry, 122576656.
  dGTP <=> dGMP. dGTP + H2O <=> dGMP + Diphosphate (R01855, EC 3.6.1.-). Catalysed by XTP/dITP diphosphohydrolase: 122574272.
  Deoxyguanosine <=> dGMP. ATP + Deoxyguanosine <=> ADP + dGMP (R01967, EC 2.7.1.145). Catalysed by deoxynucleoside kinase: dnk (122567739).
  Deoxyguanosine <=> dGMP. dGMP + H2O <=> Deoxyguanosine + Orthophosphate (R01968, EC 3.1.3.5, 3.1.3.89). Catalysed by 5'-nucleotidase: Nt5b; 5'-deoxynucleotidase: 122571174; 5'-nucleotidase: 122574608.
  Deoxyguanosine <=> Guanine. Deoxyguanosine + Orthophosphate <=> Guanine + 2-Deoxy-D-ribose 1-phosphate (R01969, EC 2.4.2.1). Catalysed by purine-nucleoside phosphorylase: 122571302.
  Dihydrofolate <=> Folate. Dihydrofolate + NAD+ <=> Folate + NADH + H+ (R02235, EC 1.5.1.3). Catalysed by dihydrofolate reductase: Dhfr.
  Folate <=> Tetrahydrofolate. Tetrahydrofolate + 2 NAD+ <=> Folate + 2 NADH + 2 H+ (R00937, EC 1.5.1.3). Catalysed by dihydrofolate reductase: Dhfr.
  Tetrahydrofolate <=> 10-Formyltetrahydrofolate. 10-Formyltetrahydrofolate + NADP+ + H2O <=> Tetrahydrofolate + CO2 + NADPH + H+ (R00941, EC 1.5.1.6). Catalysed by formyltetrahydrofolate dehydrogenase: 122576299.
  Folinic acid <=> 5,10-Methenyltetrahydrofolate. ATP + Folinic acid + H+ <=> ADP + Orthophosphate + 5,10-Methenyltetrahydrofolate (R02301, EC 6.3.3.2). Catalysed by 5-formyltetrahydrofolate cyclo-ligase: Mthfs (122572374).
  Tetrahydrofolate <=> 10-Formyltetrahydrofolate. L-Methionyl-tRNA + 10-Formyltetrahydrofolate <=> Tetrahydrofolate + N-Formylmethionyl-tRNA (R03940, EC 2.1.2.9). Catalysed by methionyl-tRNA formyltransferase: 122571254.
  Tetrahydrofolate <=> 5,10-Methenyltetrahydrofolate. 5'-Phosphoribosylglycinamide + 5,10-Methenyltetrahydrofolate + H2O <=> 5'-Phosphoribosyl-N-formylglycinamide + Tetrahydrofolate (R04326, EC 2.1.2.2). Catalysed by phosphoribosylamine--glycine ligase / phosphoribosylglycinamide formyltransferase / phosphoribosylformylglycinamidine cyclo-ligase: Gart.
  Folate <=> Tetrahydrofolate. Tetrahydrofolate + 2 NADP+ <=> Folate + 2 NADPH + 2 H+ (R00940, EC 1.5.1.3). Catalysed by dihydrofolate reductase: Dhfr.
  Dihydrofolate <=> Folate. Dihydrofolate + NADP+ <=> Folate + NADPH + H+ (R02236, EC 1.5.1.3). Catalysed by dihydrofolate reductase: Dhfr.
  Methanethiol <=> Hydrogen sulfide. Methanethiol + Oxygen + H2O <=> Hydrogen sulfide + Formaldehyde + Hydrogen peroxide (R01851, EC 1.8.3.4). Catalysed by methanethiol oxidase: 122575187.
  AMP <=> Adenosine. ATP + Adenosine <=> ADP + AMP (R00185, EC 2.7.1.20). Catalysed by adenosine kinase: 122568722, Adk2 (122575166).
  Adenosine <=> Adenine. Adenosine + Orthophosphate <=> Adenine + alpha-D-Ribose 1-phosphate (R01561, EC 2.4.2.1). Catalysed by purine-nucleoside phosphorylase: 122571302.
  AMP <=> Adenine. AMP + Diphosphate <=> Adenine + 5-Phospho-alpha-D-ribose 1-diphosphate (R00190, EC 2.4.2.7). Catalysed by adenine phosphoribosyltransferase: Aprt (122574539).
  P1,P4-Bis(5'-adenosyl)tetraphosphate <=> ATP. P1,P4-Bis(5'-adenosyl)tetraphosphate + H2O <=> ATP + AMP (R00184, EC 3.6.1.17). Catalysed by bis(5'-nucleosidyl)-tetraphosphatase: Apf (122567814).
  ATP <=> 3',5'-Cyclic AMP. ATP <=> 3',5'-Cyclic AMP + Diphosphate (R00089, EC 4.6.1.1). Catalysed by adenylate cyclase: ACXD; adenylate cyclase 2: Adcy2; adenylate cyclase 3: Ac3; adenylate cyclase 5: 122576494; adenylate cyclase 8: Adcy8; adenylate cyclase 9: Ac13E; adenylate cyclase 10: 122570907.
  3',5'-Cyclic AMP <=> AMP. 3',5'-Cyclic AMP + H2O <=> AMP (R00191, EC 3.1.4.17, 3.1.4.53). Catalysed by cAMP-specific phosphodiesterase 4: dnc (122576262); dual 3',5'-cyclic-AMP and -GMP phosphodiesterase 11: 122571844; calcium/calmodulin-dependent 3',5'-cyclic nucleotide phosphodiesterase: 122568552; cGMP-dependent 3',5'-cyclic phosphodiesterase: 122568393; high affinity cAMP-specific and IBMX-insensitive 3',5'-cyclic phosphodiesterase 8: Pde8 (122572172).
  dATP <=> dADP. dATP + Pyruvate <=> dADP + Phosphoenolpyruvate (R01138, EC 2.7.1.40). Catalysed by pyruvate kinase: 122566739, 122566741.
  dADP <=> dAMP. ATP + dAMP <=> ADP + dADP (R01547, EC 2.7.4.3). Catalysed by adenylate kinase: 122568294, Ak1, Ak2, 122577936; adenylate kinase: Ak6.
  dAMP <=> Deoxyadenosine. dAMP + H2O <=> Deoxyadenosine + Orthophosphate (R02088, EC 3.1.3.5, 3.1.3.89). Catalysed by 5'-nucleotidase: Nt5b; 5'-deoxynucleotidase: 122571174; 5'-nucleotidase: 122574608.
  Deoxyadenosine <=> Deoxyinosine. Deoxyadenosine + H2O <=> Deoxyinosine + Ammonia (R02556, EC 3.5.4.4). Catalysed by adenosine deaminase CECR1: 122574233.
  Deoxyadenosine <=> Adenine. Deoxyadenosine + Orthophosphate <=> Adenine + 2-Deoxy-D-ribose 1-phosphate (R02557, EC 2.4.2.1). Catalysed by purine-nucleoside phosphorylase: 122571302.
  dAMP <=> Deoxyadenosine. ATP + Deoxyadenosine <=> ADP + dAMP (R02089, EC 2.7.1.145). Catalysed by deoxynucleoside kinase: dnk.
  Sulfite <=> Sulfate. Sulfite + Oxygen + H2O <=> Sulfate + Hydrogen peroxide (R00533, EC 1.8.3.1). Catalysed by sulfite oxidase: shop (122575628).
  Hydrogen sulfide <=> S-Sulfanylglutathione. Hydrogen sulfide + Glutathione + Quinone <=> S-Sulfanylglutathione + Hydroquinone (R11929, EC 1.8.5.8). Catalysed by eukaryotic sulfide quinone oxidoreductase: Sqor (122575197).
  S-Sulfanylglutathione <=> Sulfite. S-Sulfanylglutathione + Oxygen + H2O <=> Glutathione + Sulfite (R08678, EC 1.13.11.18). Catalysed by sulfur dioxygenase: 122571733.
  Cob(I)yrinate a,c diamide <=> Adenosyl cobyrinate a,c diamide. Cob(I)yrinate a,c diamide + ATP <=> Adenosyl cobyrinate a,c diamide + Triphosphate (R05220, EC 2.5.1.17). Catalysed by cob(I)alamin adenosyltransferase: 122570497.
  1-(5'-Phosphoribosyl)-5-amino-4-imidazolecarboxamide <=> 5-Amino-4-imidazolecarboxyamide. 1-(5'-Phosphoribosyl)-5-amino-4-imidazolecarboxamide + Diphosphate <=> 5-Amino-4-imidazolecarboxyamide + 5-Phospho-alpha-D-ribose 1-diphosphate (R04378, EC 2.4.2.7). Catalysed by adenine phosphoribosyltransferase: Aprt.
  Hypoxanthine <=> Deoxyinosine. Deoxyinosine + Orthophosphate <=> Hypoxanthine + 2-Deoxy-D-ribose 1-phosphate (R02748, EC 2.4.2.1). Catalysed by purine-nucleoside phosphorylase: 122571302.
  IMP <=> GMP. IMP + Ammonia + NADP+ <=> GMP + NADPH + H+ (R01134, EC 1.7.1.7). Catalysed by GMP reductase: 122568214.
  Dimethylallyl diphosphate <=> tRNA containing 6-isopentenyladenosine. Dimethylallyl diphosphate + tRNA adenine <=> Diphosphate + tRNA containing 6-isopentenyladenosine (R01122, EC 2.5.1.75). Catalysed by tRNA dimethylallyltransferase: 122572971.
  3-Methyl-2-oxobutanoic acid <=> [Dihydrolipoyllysine-residue (2-methylpropanoyl)transferase] S-(2-methylpropanoyl)dihydrolipoyllysine. 3-Methyl-2-oxobutanoic acid + Enzyme N6-(lipoyl)lysine <=> [Dihydrolipoyllysine-residue (2-methylpropanoyl)transferase] S-(2-methylpropanoyl)dihydrolipoyllysine + CO2 (R01701, EC 1.2.4.4). Catalysed by 2-oxoisovalerate dehydrogenase E1 component subunit alpha: BckdhA; 2-oxoisovalerate dehydrogenase E1 component subunit beta: BckdhB.
  2-Oxobutanoate <=> 2-(alpha-Hydroxypropyl)thiamine diphosphate. 2-Oxobutanoate + Thiamin diphosphate <=> 2-(alpha-Hydroxypropyl)thiamine diphosphate + CO2 (R10996, EC 1.2.4.4). Catalysed by 2-oxoisovalerate dehydrogenase E1 component subunit alpha: BckdhA; 2-oxoisovalerate dehydrogenase E1 component subunit beta: BckdhB.
  2-(alpha-Hydroxypropyl)thiamine diphosphate <=> Enzyme N6-(S-propyldihydrolipoyl)lysine. 2-(alpha-Hydroxypropyl)thiamine diphosphate + Enzyme N6-(lipoyl)lysine <=> Enzyme N6-(S-propyldihydrolipoyl)lysine + Thiamin diphosphate (R10997, EC 1.2.4.4). Catalysed by 2-oxoisovalerate dehydrogenase E1 component subunit alpha: BckdhA; 2-oxoisovalerate dehydrogenase E1 component subunit beta: BckdhB.
  (S)-3-Methyl-2-oxopentanoic acid <=> [Dihydrolipoyllysine-residue (2-methylpropanoyl)transferase] S-(2-methylbutanoyl)dihydrolipoyllysine. (S)-3-Methyl-2-oxopentanoic acid + Enzyme N6-(lipoyl)lysine <=> [Dihydrolipoyllysine-residue (2-methylpropanoyl)transferase] S-(2-methylbutanoyl)dihydrolipoyllysine + CO2 (R04225, EC 1.2.4.4). Catalysed by 2-oxoisovalerate dehydrogenase E1 component subunit alpha: BckdhA; 2-oxoisovalerate dehydrogenase E1 component subunit beta: BckdhB.
  (S)-2-Methylbutanoyl-CoA <=> [Dihydrolipoyllysine-residue (2-methylpropanoyl)transferase] S-(2-methylbutanoyl)dihydrolipoyllysine. (S)-2-Methylbutanoyl-CoA + Enzyme N6-(dihydrolipoyl)lysine <=> CoA + [Dihydrolipoyllysine-residue (2-methylpropanoyl)transferase] S-(2-methylbutanoyl)dihydrolipoyllysine (R03174, EC 2.3.1.168). Catalysed by 2-oxoisovalerate dehydrogenase E2 component (dihydrolipoyl transacylase): Dbct.
  D-Fructose <=> D-Fructose 6-phosphate. ATP + D-Fructose <=> ADP + D-Fructose 6-phosphate (R00760, EC 2.7.1.1). Catalysed by hexokinase: 122566758, Hex-A.
  D-Fructose <=> D-Fructose 1-phosphate. ATP + D-Fructose <=> ADP + D-Fructose 1-phosphate (R00866, EC 2.7.1.3). Catalysed by ketohexokinase: 122572406.
  D-Fructose 1-phosphate <=> Glycerone phosphate. D-Fructose 1-phosphate <=> Glycerone phosphate + D-Glyceraldehyde (R02568, EC 4.1.2.13). Catalysed by fructose-bisphosphate aldolase, class I: Ald1, 122568313.
  alpha-D-Glucose <=> beta-D-Glucose (R01602, EC 5.1.3.3). Catalysed by aldose 1-epimerase: 122572294, 122572365, 122573386.
  beta-D-Glucose <=> beta-D-Glucose 6-phosphate. ATP + beta-D-Glucose <=> ADP + beta-D-Glucose 6-phosphate (R01600, EC 2.7.1.1). Catalysed by hexokinase: 122566758, Hex-A.
  beta-D-Glucose <=> beta-D-Glucose 6-phosphate. beta-D-Glucose + ADP <=> beta-D-Glucose 6-phosphate + AMP (R09086, EC 2.7.1.147). Catalysed by ADP-dependent glucokinase: 122573220.
  CMP <=> Cytidine. CMP + H2O <=> Cytidine + Orthophosphate (R00511, EC 3.1.3.5, 3.1.3.91). Catalysed by 5'-nucleotidase: Nt5b; 5'-nucleotidase: 122574608; 7-methylguanosine nucleotidase: cN-IIIB (122567845).
  Cytidine <=> Uridine. Cytidine + H2O <=> Uridine + Ammonia (R01878, EC 3.5.4.5). Catalysed by cytidine deaminase: 122572581.
  Uracil <=> Pseudouridine 5'-phosphate. Uracil + D-Ribose 5-phosphate <=> Pseudouridine 5'-phosphate + H2O (R01055, EC 4.2.1.70). Catalysed by pseudouridylate synthase / pseudouridine kinase: 122572122.
  CMP <=> Cytidine. ATP + Cytidine <=> ADP + CMP (R00513, EC 2.7.1.48). Catalysed by uridine kinase: Uck (122565597), l(2)k01209 (122571631).
  CMP <=> Cytidine. UTP + Cytidine <=> UDP + CMP (R00516). Catalysed by uridine kinase: Uck, l(2)k01209.
  CMP <=> Cytidine. GTP + Cytidine <=> GDP + CMP (R00517, EC 2.7.1.48). Catalysed by uridine kinase: Uck, l(2)k01209.
  CMP <=> Cytidine. dATP + Cytidine <=> dADP + CMP (R01548). Catalysed by uridine kinase: Uck, l(2)k01209.
  CMP <=> Cytidine. dGTP + Cytidine <=> dGDP + CMP (R02091). Catalysed by uridine kinase: Uck, l(2)k01209.
  CMP <=> Cytidine. dCTP + Cytidine <=> dCDP + CMP (R02371). Catalysed by uridine kinase: Uck, l(2)k01209.
  CMP <=> Cytidine. dUTP + Cytidine <=> dUDP + CMP (R02372). Catalysed by uridine kinase: Uck, l(2)k01209.
  CDP <=> CMP. ATP + CMP <=> ADP + CDP (R00512, EC 2.7.4.14). Catalysed by UMP-CMP kinase: Dak1.
  dUDP <=> dUMP. ATP + dUMP <=> ADP + dUDP (R02098, EC 2.7.4.9). Catalysed by dTMP kinase: 122565738.
  dUMP <=> dCMP. dCMP + H2O <=> dUMP + Ammonia (R01663, EC 3.5.4.12). Catalysed by dCMP deaminase: 122568818.
  D-Proline <=> 1-Pyrroline-2-carboxylate. D-Proline + Oxygen <=> 1-Pyrroline-2-carboxylate + Hydrogen peroxide (R02894, EC 1.4.3.3). Catalysed by D-amino-acid oxidase: Daao2.
  L-Serine <=> L-Cysteine. L-Serine + Hydrogen sulfide <=> L-Cysteine + H2O (R00891, EC 4.2.1.22). Catalysed by cystathionine beta-synthase: Cbs.
  L-Serine <=> 5,10-Methylenetetrahydromethanopterin. L-Serine + 5,6,7,8-Tetrahydromethanopterin <=> 5,10-Methylenetetrahydromethanopterin + Glycine + H2O (R09099, EC 2.1.2.1). Catalysed by glycine hydroxymethyltransferase: Shmt.
  UDP-N-acetyl-alpha-D-glucosamine <=> Chitin. UDP-N-acetyl-alpha-D-glucosamine + Chitin <=> UDP + Chitin (R02335, EC 2.4.1.16). Catalysed by chitin synthase: 122566151, kkv (122572528).
  Chitin <=> N-Acetyl-D-glucosamine. Chitin + H2O <=> N-Acetyl-D-glucosamine + Chitin (R01206, EC 3.2.1.14). Catalysed by chitinase: 122567310, 122567969, 122568140, 122569050, 122574730, Cht7 (122575210), 122575273.
  Chitin <=> Chitobiose. Chitin + H2O <=> Chitobiose + Chitin (R02334, EC 3.2.1.14). Catalysed by chitinase: 122567310, 122567969, 122568140, 122569050, 122574730, Cht7, 122575273.
  Chitobiose <=> N-Acetyl-D-glucosamine. Chitobiose + H2O <=> 2 N-Acetyl-D-glucosamine (R00022, EC 3.2.1.52). Catalysed by hexosaminidase: Hexo1, 122570908.
  Uroporphyrinogen I <=> Coproporphyrinogen I. Uroporphyrinogen I <=> Coproporphyrinogen I + 4 CO2 (R04972, EC 4.1.1.37). Catalysed by uroporphyrinogen decarboxylase: Urod.
  Heme <=> Biliverdin. Heme + 3 [Reduced NADPH---hemoprotein reductase] + 3 Oxygen <=> Biliverdin + CO + Fe2+ + 3 [Oxidized NADPH---hemoprotein reductase] + 3 H2O (R00311, EC 1.14.14.18). Catalysed by heme oxygenase 2: Ho (122569999).
  Heme <=> Cytochrome c. Cytochrome c <=> Apocytochrome c + Heme (R02480, EC 4.4.1.17). Catalysed by cytochrome c heme-lyase: Cchl (122576213).
  Heme <=> Heme O. Heme + H2O + trans,trans-Farnesyl diphosphate <=> Heme O + Diphosphate (R07411, EC 2.5.1.141). Catalysed by heme o synthase: Cox10 (122569486).
  Heme O <=> Heme A. Heme O + H2O + 2 Acceptor <=> Heme A + 2 Reduced acceptor (R07412, EC 1.17.99.9). Catalysed by heme a synthase: 122575420.
  L-Proline <=> Hydroxyproline. L-Proline + 2-Oxoglutarate + Oxygen <=> Hydroxyproline + Succinate + CO2 (R01252, EC 1.14.11.2). Catalysed by prolyl 4-hydroxylase: PH4alphaEFB (122573611).
  Hydroxyproline <=> L-1-Pyrroline-3-hydroxy-5-carboxylate. Hydroxyproline + NAD+ <=> L-1-Pyrroline-3-hydroxy-5-carboxylate + NADH + H+ (R03291, EC 1.5.1.2). Catalysed by pyrroline-5-carboxylate reductase: P5cr, 122573620.
  Hydroxyproline <=> L-1-Pyrroline-3-hydroxy-5-carboxylate. Hydroxyproline + NADP+ <=> L-1-Pyrroline-3-hydroxy-5-carboxylate + NADPH + H+ (R03293, EC 1.5.1.2). Catalysed by pyrroline-5-carboxylate reductase: P5cr, 122573620.
  alpha-D-Ribose 1-phosphate <=> D-Ribose 5-phosphate (R01057, EC 5.4.2.2, 5.4.2.7). Catalysed by phosphoglucomutase: Pgm1; phosphoglucomutase / phosphopentomutase: Pgm2a.
  UMP <=> Uridine. UMP + H2O <=> Uridine + Orthophosphate (R00963, EC 3.1.3.5). Catalysed by 5'-nucleotidase: Nt5b; 5'-nucleotidase: 122574608.
  UMP <=> Uridine. UTP + Uridine <=> UDP + UMP (R00967). Catalysed by uridine kinase: Uck, l(2)k01209.
  UMP <=> Uridine. GTP + Uridine <=> GDP + UMP (R00968, EC 2.7.1.48). Catalysed by uridine kinase: Uck, l(2)k01209.
  UMP <=> Uridine. ITP + Uridine <=> IDP + UMP (R00970). Catalysed by uridine kinase: Uck, l(2)k01209.
  UMP <=> Uridine. dGTP + Uridine <=> dGDP + UMP (R01880). Catalysed by uridine kinase: Uck, l(2)k01209.
  UMP <=> Uridine. dTTP + Uridine <=> dTDP + UMP (R02097). Catalysed by uridine kinase: Uck, l(2)k01209.
  UMP <=> Uridine. dCTP + Uridine <=> dCDP + UMP (R02327). Catalysed by uridine kinase: Uck, l(2)k01209.
  UMP <=> Uridine. dUTP + Uridine <=> dUDP + UMP (R02332). Catalysed by uridine kinase: Uck, l(2)k01209.
  Riboflavin <=> FMN. FMN + H2O <=> Riboflavin + Orthophosphate (R00548, EC 3.1.3.2). Catalysed by low molecular weight phosphotyrosine protein phosphatase: 122577714; lysosomal acid phosphatase: 122567876, 122575229, 122576856, 122577152.
  Thiamin diphosphate <=> Thiamin monophosphate. Thiamin diphosphate + H2O <=> Thiamin monophosphate + Orthophosphate (R00615, EC 3.6.1.15). Catalysed by nucleoside-triphosphatase: 122576989.
  Thiamin diphosphate <=> Thiamin triphosphate. Thiamin diphosphate + ADP <=> Thiamin triphosphate + AMP (R11319, EC 2.7.4.3). Catalysed by adenylate kinase: 122568294, Ak1, Ak2, 122577936.
  1-Phosphatidyl-D-myo-inositol <=> Inositol 1-phosphate. 1-Phosphatidyl-D-myo-inositol + H2O <=> Inositol 1-phosphate + 1,2-Diacyl-sn-glycerol (R03332, EC 3.1.4.11). Catalysed by phosphatidylinositol phospholipase C, gamma-1: sl; phosphatidylinositol phospholipase C, beta: Plc21C, 122571022, 122577680; phosphatidylinositol phospholipase C, epsilon: 122567143.
  Inositol 1-phosphate <=> myo-Inositol. Inositol 1-phosphate + H2O <=> myo-Inositol + Orthophosphate (R01185, EC 3.1.3.25). Catalysed by myo-inositol-1(or 4)-monophosphatase: 122569352, 122570271, 122570546, 122570547.
  myo-Inositol <=> 2,4,6/3,5-Pentahydroxycyclohexanone. myo-Inositol + NAD+ <=> 2,4,6/3,5-Pentahydroxycyclohexanone + NADH + H+ (R01183, EC 1.1.1.18). Catalysed by myo-inositol 2-dehydrogenase / D-chiro-inositol 1-dehydrogenase: 122576707.
  myo-Inositol + CDP-diacylglycerol <=> 1-Phosphatidyl-D-myo-inositol. CDP-diacylglycerol + myo-Inositol <=> CMP + 1-Phosphatidyl-D-myo-inositol (R01802, EC 2.7.8.11). Catalysed by CDP-diacylglycerol--inositol 3-phosphatidyltransferase: Pis (122568828).
  1-Phosphatidyl-D-myo-inositol <=> 1-Phosphatidyl-1D-myo-inositol 3-phosphate. ATP + 1-Phosphatidyl-D-myo-inositol <=> ADP + 1-Phosphatidyl-1D-myo-inositol 3-phosphate (R03362, EC 2.7.1.137, 2.7.1.154). Catalysed by phosphatidylinositol 3-kinase: Pi3K59F (122568120); phosphatidylinositol-4-phosphate 3-kinase: Pi3K68D (122572265).
  1-Phosphatidyl-D-myo-inositol <=> 1-Phosphatidyl-1D-myo-inositol 3-phosphate. 1-Phosphatidyl-1D-myo-inositol 3-phosphate + H2O <=> 1-Phosphatidyl-D-myo-inositol + Orthophosphate (R03363, EC 3.1.3.67). Catalysed by phosphatidylinositol-3,4,5-trisphosphate 3-phosphatase and dual-specificity protein phosphatase PTEN: Pten (122565877).
  1-Phosphatidyl-D-myo-inositol <=> 1-Phosphatidyl-1D-myo-inositol 4-phosphate. 1-Phosphatidyl-1D-myo-inositol 4-phosphate + H2O <=> 1-Phosphatidyl-D-myo-inositol + Orthophosphate (R11680, EC 3.1.3.-). Catalysed by phosphatidylinositol 4-phosphatase: Sac1 (122566753); phosphatidylinositol 4-phosphatase: sp3 (122575906).
  1-Phosphatidyl-1D-myo-inositol 4-phosphate <=> 1-Phosphatidyl-D-myo-inositol 4,5-bisphosphate. 1-Phosphatidyl-D-myo-inositol 4,5-bisphosphate + H2O <=> 1-Phosphatidyl-1D-myo-inositol 4-phosphate + Orthophosphate (R04404, EC 3.1.3.36). Catalysed by inositol polyphosphate 5-phosphatase INPP5B/F: Ocrl (122573479); inositol polyphosphate 5-phosphatase INPP5E: INPP5E (122572321); synaptojanin: Synj (122566357).
  1-Phosphatidyl-1D-myo-inositol 4-phosphate <=> 1-Phosphatidyl-1D-myo-inositol 3,4-bisphosphate. ATP + 1-Phosphatidyl-1D-myo-inositol 4-phosphate <=> ADP + 1-Phosphatidyl-1D-myo-inositol 3,4-bisphosphate (R05795, EC 2.7.1.154). Catalysed by phosphatidylinositol-4-phosphate 3-kinase: Pi3K68D.
